One subsystem of AGORA2 Staphylococcus epidermidis NIHLM018, a genome-scale metabolic model of Staphylococcus epidermidis NIHLM018, version 2.01: 6 reactions and 5 genes.

1. ATP:1D-Myo-Inositol-1, 3, 4, 6-Tetrakisphosphate 5-Phosphotransferase, EC 2.7.1.140
   ATP + myo-inositol 1,3,4,6-tetrakisphosphate(8-) => ADP + H+ + myo-inositol 1,3,4,5,6-pentakisphosphate(10-)  (cytosol)
   Genes: HMPREF9979_RS02190 or WP_001829786.1

2. myo-Inositol-hexakisphosphate 6-phosphohydrolase
   H2O + myo-inositol hexakisphosphate(12-) <=> myo-inositol 1,3,4,5,6-pentakisphosphate(10-) + phosphate  (cytosol)
   Genes: HMPREF9979_RS08565

3. Myo-Inositol 1-Phosphatase, EC 3.1.3.25
   H2O + 1D-myo-inositol 1-phosphate(2-) => myo-inositol + phosphate  (cytosol)
   Genes: HMPREF9979_RS01065

4. Myo-Inositol 3-Phosphatase, EC 3.1.3.25
   H2O + 1D-myo-inositol 3-phosphate(2-) => myo-inositol + phosphate  (cytosol)
   Genes: HMPREF9979_RS01065

5. Myo-Inositol 4-Phosphatase, EC 3.1.3.25
   H2O + 1D-myo-inositol 4-phosphate(2-) => myo-inositol + phosphate  (cytosol)
   Genes: HMPREF9979_RS01065

6. ATP:1-phosphatidyl-1D-myo-inositol-4-phosphate 5-phosphotransferase
   ATP + 1-phosphatidyl-1D-myo-inositol 4-phosphate(3-) <=> ADP + H+ + phosphatidylinositol 4,5-bisphosphate  (cytosol)
   Genes: WP_002485736.1

Subsystem: Inositol phosphate metabolism